Blood group biosynthesis in Homo sapiens
Subsystem of blankName (saracardoso/Metabolic_Models), a genome-scale metabolic model of Homo sapiens. It holds 49 reactions and 16 genes.

- LacCer pool + UDP-N-acetylglucosamine → H+ + lc3Cer + UDP in the Golgi apparatus. MAR08275 (EC 2.4.1.206), encoded by B3GNT5.
- lc3Cer + UDP-galactose → H+ + lc4Cer + UDP in the Golgi apparatus. MAR08276 (EC 2.4.1.-), encoded by B3GALT5.
- GDP-L-fucose + lc4Cer → GDP + H+ + type I H glycolipid in the Golgi apparatus. MAR08262 (EC 2.4.1.69), encoded by FUT1 or FUT2.
- type I H glycolipid + UDP-N-acetyl-D-galactosamine → H+ + type I A glycolipid + UDP in the Golgi apparatus. MAR08263, encoded by ABO. Closed in the default model.
- GDP-L-fucose + type I A glycolipid → fucacgalfucgalacglcgalgluside heparan sulfate + GDP + H+ in the Golgi apparatus. MAR08264 (EC 2.4.1.65), encoded by FUT5 or FUT6 or FUT3. Closed in the default model.
- type I H glycolipid + UDP-galactose → H+ + type I B glycolipid + UDP in the Golgi apparatus. MAR08267 (EC 2.4.1.40), encoded by ABO. Closed in the default model.
- GDP-L-fucose + type I B glycolipid → fucgalfucgalacglcgalgluside heparan sulfate + GDP + H+ in the Golgi apparatus. MAR08268 (EC 2.4.1.65), encoded by FUT5 or FUT6 or FUT3. Closed in the default model.
- GDP-L-fucose + type I H glycolipid → GDP + glycolipid + H+ in the Golgi apparatus. MAR08271 (EC 2.4.1.65), encoded by FUT5 or FUT6 or FUT3. Closed in the default model.
- GDP-L-fucose + type I H glycolipid → GDP + H+ + Leb Glycolipid in the Golgi apparatus. Fucosyltransferase 3 (Galactoside 3 (4)-L-Fucosyltransferase, Lewis Blood Group Included) 1 (EC 2.4.1.65), encoded by FUT3. PMID 12424536, 12493760, 1977660.
- CMP-N-acetylneuraminate + lc4Cer → acngalacglcgalgluside heparan sulfate + CMP + H+ in the Golgi apparatus. MAR08318 (EC 2.4.99.6), encoded by ST3GAL4 or ST3GAL3.
- acngalacglcgalgluside heparan sulfate + GDP-L-fucose → GDP + H+ + IV3Neu5Ac,III4Fuc-Lc4Cer in the Golgi apparatus. MAR08319, encoded by FUT3.
- lc3Cer + UDP-galactose → H+ + lactoneotetraosylceramide + UDP in the Golgi apparatus. MAR08277 (EC 2.4.1.-), encoded by B3GNT3.
- lactoneotetraosylceramide + UDP-N-acetylglucosamine → H+ + nLc5Cer + UDP in the Golgi apparatus. MAR08278 (EC 2.4.1.-), encoded by B3GNT2.
- nLc5Cer [Golgi apparatus] + UDP-galactose [Golgi apparatus] → H+ [Golgi apparatus] + nLc6Cer [cytosol] + UDP [Golgi apparatus]. MAR08279 (EC 2.4.1.-), encoded by B3GNT3.
- nLc5Cer + UDP-galactose → H+ + nLc6Cer + UDP in the Golgi apparatus. UDP-GlcNac:Betagal Beta-1, 3-N-Acetylglucosaminyltransferase 3, Golgi Apparatus, encoded by B3GNT3. PMID 10072769.
- GDP-L-fucose + nLc6Cer → GDP + H+ + VI2Fuc-nLc6 in the Golgi apparatus. MAR08291 (EC 2.4.1.69), encoded by FUT1 or FUT2.
- UDP-N-acetyl-D-galactosamine + VI2Fuc-nLc6 → acgalfucgalacglcgal14acglcgalgluside heparan sulfate + H+ + UDP in the Golgi apparatus. MAR08292 (EC 2.4.1.40), encoded by ABO.
- acgalfucgalacglcgal14acglcgalgluside heparan sulfate + UDP-galactose → galacgalfucgalacglcgal14acglcgalgluside heparan sulfate + H+ + UDP in the Golgi apparatus. MAR08293 (EC 2.4.1.-), encoded by B3GNT3.
- galacgalfucgalacglcgal14acglcgalgluside heparan sulfate + GDP-L-fucose → fucgalacgalfucgalacglcgal14acglcgalgluside heparan sulfate + GDP + H+ in the Golgi apparatus. MAR08294 (EC 2.4.1.69), encoded by FUT1 or FUT2.
- fucgalacgalfucgalacglcgal14acglcgalgluside heparan sulfate + UDP-N-acetyl-D-galactosamine → H+ + type IIIAb + UDP in the Golgi apparatus. MAR08295 (EC 2.4.1.40), encoded by ABO.
- UDP-galactose + VI2Fuc-nLc6 → galfucgalacglcgal14acglcgalgluside heparan sulfate + H+ + UDP in the Golgi apparatus. MAR08298 (EC 2.4.1.40), encoded by ABO. Closed in the default model.
- GDP-L-fucose + VI2Fuc-nLc6 → fucfucgalacglcgal14acglcgalgluside heparan sulfate + GDP + H+ in the Golgi apparatus. MAR08330 (EC 2.4.1.-), encoded by FUT9. Closed in the default model.
- fucfucgalacglcgal14acglcgalgluside heparan sulfate + GDP-L-fucose → fucfucfucgalacglcgal14acglcgalgluside heparan sulfate + GDP + H+ in the Golgi apparatus. MAR08331 (EC 2.4.1.-), encoded by FUT9. Closed in the default model.
- nLc6Cer + UDP-N-acetylglucosamine → H+ + nLc7Cer + UDP in the Golgi apparatus. MAR08305, encoded by B3GNT2.
- nLc7Cer + UDP-galactose → H+ + nLc8Cer + UDP in the Golgi apparatus. MAR08306 (EC 2.4.1.-), encoded by B3GNT3.
- GDP-L-fucose + nLc8Cer → fucgalacglc13galacglcgal14acglcgalgluside heparan sulfate + GDP + H+ in the Golgi apparatus. MAR08307 (EC 2.4.1.-), encoded by FUT9.
- fucgalacglc13galacglcgal14acglcgalgluside heparan sulfate + GDP-L-fucose → fucfucgalacglc13galacglcgal14acglcgalgluside heparan sulfate + GDP + H+ in the Golgi apparatus. MAR08308 (EC 2.4.1.-), encoded by FUT9.
- fucfucgalacglc13galacglcgal14acglcgalgluside heparan sulfate + GDP-L-fucose → fucfucfucgalacglc13galacglcgal14acglcgalgluside heparan sulfate + GDP + H+ in the Golgi apparatus. MAR08309 (EC 2.4.1.-), encoded by FUT9.
- nLc6Cer + UDP-N-acetylglucosamine → G00077 + H+ + UDP in the Golgi apparatus. MAR08316 (EC 2.4.1.150), encoded by GCNT2.
- G00077 [Golgi apparatus] + UDP-galactose [Golgi apparatus] → H+ [cytosol] + iso-nLc8Cer [cytosol] + UDP [Golgi apparatus]. MAR08317 (EC 2.4.1.-), encoded by B3GNT3.
- G00077 + UDP-galactose → H+ + UDP + I-Antigen in the Golgi apparatus. UDP-GlcNac:Betagal Beta-1, 3-N-Acetylglucosaminyltransferase 3, Golgi Apparatus, encoded by B3GNT3. PMID 10072769.
- 2 GDP-L-fucose + I-Antigen → fucfucgalacglcgalacglcgal14acglcgalgluside heparan sulfate + 2 GDP + 2 H+ in the Golgi apparatus. Galactoside 2-Alpha-L-Fucosyltransferase 1 (EC 2.4.1.69), encoded by FUT1. PMID 2118655.
- fucfucgalacglcgalacglcgal14acglcgalgluside heparan sulfate + 2 UDP-galactose → galgalfucfucgalacglcgalacglcgal14acglcgalgluside heparan sulfate + 2 H+ + 2 UDP in the Golgi apparatus. MAR08302 (EC 2.4.1.40), encoded by ABO.
- GDP-L-fucose + nLc6Cer → GDP + H+ + V3Fuc-nLc6Cer in the Golgi apparatus. MAR08332 (EC 2.4.1.-), encoded by FUT9. Closed in the default model.
- GDP-L-fucose + V3Fuc-nLc6Cer → fucfuc132galacglcgal14acglcgalgluside heparan sulfate + GDP + H+ in the Golgi apparatus. MAR08333 (EC 2.4.1.-), encoded by FUT9. Closed in the default model.
- GDP-L-fucose + nLc6Cer → GDP + H+ + III3Fuc-nLc6Cer in the Golgi apparatus. MAR08334 (EC 2.4.1.-), encoded by FUT9. Closed in the default model.
- CMP-N-acetylneuraminate + nLc6Cer → CMP + H+ + VI3NeuAc-nLc6Cer in the Golgi apparatus. MAR08337 (EC 2.4.99.10), encoded by ST3GAL6.
- GDP-L-fucose + lactoneotetraosylceramide → GDP + H+ + type II H glycolipid in the Golgi apparatus. MAR08280 (EC 2.4.1.69), encoded by FUT1 or FUT2.
- type II H glycolipid + UDP-galactose → galfuc12gal14acglcgalgluside heparan sulfate + H+ + UDP in the Golgi apparatus. MAR08281 (EC 2.4.1.40), encoded by ABO. Closed in the default model.
- type II H glycolipid + UDP-N-acetyl-D-galactosamine → acgalfuc12gal14acglcgalgluside heparan sulfate + H+ + UDP in the Golgi apparatus. MAR08284 (EC 2.4.1.40), encoded by ABO.
- acgalfuc12gal14acglcgalgluside heparan sulfate + UDP-galactose → galacgalfuc12gal14acglcgalgluside heparan sulfate + H+ + UDP in the Golgi apparatus. MAR08285 (EC 2.4.1.-), encoded by B3GNT3.
- galacgalfuc12gal14acglcgalgluside heparan sulfate + GDP-L-fucose → GDP + H+ + type III H glycolipid in the Golgi apparatus. MAR08286 (EC 2.4.1.69), encoded by FUT1 or FUT2.
- type III H glycolipid + UDP-N-acetyl-D-galactosamine → H+ + type III A glycolipid + UDP in the Golgi apparatus. MAR08288 (EC 2.4.1.40), encoded by ABO.
- GDP-L-fucose + type II H glycolipid → GDP + glycolipid + H+ in the Golgi apparatus. MAR08287 (EC 2.4.1.-), encoded by FUT9. Closed in the default model.
- GDP-L-fucose + type II H glycolipid → GDP + H+ + Ley Glycolipid in the Golgi apparatus. Alpha- (1, 3)-Fucosyltransferase (EC 2.4.1.152), encoded by FUT9. PMID 10386598. Closed in the default model.
- GDP-L-fucose + lactoneotetraosylceramide → GDP + H+ + lacto-N-fucopentaosyl-III-ceramide in the Golgi apparatus. MAR08322 (EC 2.4.1.-), encoded by FUT9. Closed in the default model.
- CMP-N-acetylneuraminate + lactoneotetraosylceramide → CMP + H+ + sialyl-3-paragloboside in the Golgi apparatus. MAR08325 (EC 2.4.99.10), encoded by ST3GAL6.
- GDP-L-fucose + sialyl-3-paragloboside → GDP + H+ + IV3NeuAc,III3Fuc-nLc4Cer in the Golgi apparatus. MAR08326 (EC 2.4.1.-), encoded by FUT9. Closed in the default model.
- CMP-N-acetylneuraminate + sialyl-3-paragloboside → 3,8-LD1 + CMP + H+ in the Golgi apparatus. MAR08327 (EC 2.4.99.-), encoded by ST8SIA5.

Genes: FUT1, FUT2, ABO, FUT5, FUT6, FUT3, B3GNT5, B3GALT5, B3GNT3, B3GNT2, FUT9, GCNT2, ST3GAL4, ST3GAL3, ST3GAL6, ST8SIA5